Fructose and mannose metabolism in Enterococcus faecium VRE 110
Subsystem of AGORA2 Enterococcus faecium VRE 110, a genome-scale metabolic model of Enterococcus faecium VRE 110, version 2.01. It holds 13 reactions and 13 genes.

reaction | equation | compartment | EC | gene rule | PMID
D-Fructose 1-Phosphate D-Glyceraldehyde-3-Phosphate-Lyase | D-Fructose 1-phosphate <-> Dihydroxyacetone phosphate + D-Glyceraldehyde | cytosol | 4.1.2.13 | SM7_RS05850 or SM7_RS09215 | -
Rhamnulose-1-phosphate aldolase | L-Rhamnulose 1-phosphate <-> Dihydroxyacetone phosphate + (S)-lactaldehyde | cytosol | 4.1.2.19 | SM7_RS09700 | -
Hexokinase (D-Mannose:ATP) | ATP + D-Mannose -> ADP + H+ + D-Mannose 6-phosphate | cytosol | 2.7.1.1, 2.7.1.7 | - | -
Mannose-6-Phosphate Isomerase | D-Mannose 6-phosphate <-> D-Fructose 6-phosphate | cytosol | 5.3.1.8 | SM7_RS07240 | -
D-Fructose-6-phosphate D-erythrose-4-phosphate-lyase | D-Fructose 6-phosphate + phosphate -> Acetyl phosphate + D-Erythrose 4-phosphate + H2O | cytosol | 4.1.2.22 | SM7_RS14900 | -
mannitol-1-phosphate 5-dehydrogenase | D-Mannitol 1-phosphate + NAD+ <-> D-Fructose 6-phosphate + H+ + NADH | cytosol | 1.1.1.17 | SM7_RS07280 | -
sorbitol-6-phosphate dehydrogenase | NAD+ + D-Sorbitol 6-phosphate <-> D-Fructose 6-phosphate + H+ + NADH | cytosol | 1.1.1.140 | SM7_RS15550 | -
Phosphomannomutase | D-Mannose 1-phosphate <-> D-Mannose 6-phosphate | cytosol | 5.4.2.8 | SM7_RS06775 or SM7_RS14045 | -
Hexokinase (D-Fructose:ATP) | ATP + D-Fructose -> ADP + D-Fructose 6-phosphate + H+ | cytosol | 2.7.1.1, 2.7.1.4 | - | -
Mannose-1-Phosphate Guanylyltransferase (GDP) | GDP + H+ + D-Mannose 1-phosphate -> GDP-alpha-D-mannose(2-) + phosphate | cytosol | 2.7.7.22 | SM7_RS13950 | -
Alpha-galactosidase (EC 3.2.1.22) | H2O + mannotriose (beta-1,4) <-> D-Galactose + Melibiose | cytosol | 3.2.1.22 | SM7_RS15255 | -
L-rhamnose isomerase | L-Rhamnose <-> L-Rhamnulose | cytosol | 5.3.1.14 | SM7_RS09705 | -
rhamnulokinase | ATP + L-Rhamnulose -> ADP + H+ + L-Rhamnulose 1-phosphate | cytosol | 2.7.1.5 | SM7_RS09710 | -

Genes: SM7_RS14900, SM7_RS05850, SM7_RS09215, SM7_RS07280, SM7_RS13950, SM7_RS07240, SM7_RS15255, SM7_RS06775, SM7_RS14045, SM7_RS09705, SM7_RS09710, SM7_RS09700, SM7_RS15550